AGORA2 Streptococcus agalactiae CCUG 49087: Beta-alanine metabolism
Organism: Streptococcus agalactiae CCUG 49087
5 reactions and 10 genes.

1. Aminobutyraldehyde Dehydrogenase, EC 1.2.1.-, 1.2.1.19, 1.2.1.3
   4-Aminobutanal + H2O + NAD+ → 4-Aminobutanoate + 2 H+ + NADH  (cytosol)
   Genes: SAG0079_RS111845 or WP_000542446.1
   Rhea 19108; KEGG R02549; MetaNetX MNXR95191

2. beta-Alanyl-CoA cmmonia-lyase
   beta-Alanyl-CoA ⇌ H+ + Ammonium + acryloyl-CoA(4-)  (cytosol)
   Genes: WP_000164580.1 or SAG0079_RS115910

3. beta-Alanyl-N(pai)-methyl-L-histidine hydrolase
   Anserine + H2O ⇌ 3-Methylhistidine + beta-alanine  (cytosol)
   Genes: SAG0079_RS115660

4. N-(D-1-carboxyethyl)-beta-alanine:NAD+ oxidoreductase(beta-alanine-forming)
   beta-Alanopine + H2O + NAD+ ⇌ beta-alanine + H+ + NADH + Pyruvate  (cytosol)
   Genes: QOR44_RS08795 [WP_000358400.1] or SAG0079_RS110765 or QOR44_RS06445 [WP_000166043.1]

5. N-Acetyl-beta-alanine amidohydrolase
   H2O + N-Acetyl-beta-alanine ⇌ Acetate + beta-alanine  (cytosol)
   Genes: SAG0079_RS112920 or WP_000170466.1